A KEGG organism pathway
Organism: Wolbachia endosymbiont of Listronotus oregonensis (Prokaryotes > Bacteria > Alphaproteobacteria > Wolbachia)
Derived from the reference map by orthology, which does not show that the pathway is active here.

Reactions:
* L-Methionine => S-Adenosyl-L-methionine. Orthophosphate + Diphosphate + S-Adenosyl-L-methionine <=> ATP + L-Methionine + H2O (R00177, EC 2.5.1.6). Catalysed by S-adenosylmethionine synthetase: metK (NMD99_03715).
* L-Aspartate => 4-Phospho-L-aspartate. ATP + L-Aspartate <=> ADP + 4-Phospho-L-aspartate (R00480, EC 2.7.2.4). Catalysed by aspartate kinase: NMD99_00500.
* 4-Phospho-L-aspartate => L-Aspartate 4-semialdehyde. L-Aspartate 4-semialdehyde + Orthophosphate + NADP+ <=> 4-Phospho-L-aspartate + NADPH + H+ (R02291, EC 1.2.1.11). Catalysed by aspartate-semialdehyde dehydrogenase: NMD99_03275.
* L-Cystathionine => L-Homocysteine. L-Cystathionine + H2O <=> L-Homocysteine + Ammonia + Pyruvate (R01286, EC 4.4.1.13). Catalysed by cysteine-S-conjugate beta-lyase: metC (NMD99_04680).
* gamma-L-Glutamyl-L-2-aminobutyrate => Ophthalmate. ATP + gamma-L-Glutamyl-L-2-aminobutyrate + Glycine <=> ADP + Orthophosphate + Ophthalmate (R10994, EC 6.3.2.3). Catalysed by glutathione synthase: gshB (NMD99_06835).
* L-Cysteine <=> Pyruvate. L-Cysteine + H2O <=> Hydrogen sulfide + Pyruvate + Ammonia (R00782, EC 4.4.1.13). Catalysed by cysteine-S-conjugate beta-lyase: metC.
* 3-Sulfino-L-alanine => 3-Sulfinylpyruvate. 3-Sulfino-L-alanine + 2-Oxoglutarate <=> 3-Sulfinylpyruvate + L-Glutamate (R02619, EC 2.6.1.1). Catalysed by aspartate aminotransferase: NMD99_04360.
* L-Cysteine <=> Mercaptopyruvate. L-Cysteine + 2-Oxoglutarate <=> Mercaptopyruvate + Glutamate (R00896, EC 2.6.1.1). Catalysed by aspartate aminotransferase: NMD99_04360.
* L-Cysteate <=> 3-Sulfopyruvate. L-Cysteate + 2-Oxoglutarate <=> 3-Sulfopyruvate + L-Glutamate (R02433, EC 2.6.1.1). Catalysed by aspartate aminotransferase: NMD99_04360.
* L-Cystine => Thiocysteine. L-Cystine + H2O <=> Pyruvate + Ammonia + Thiocysteine (R02408, EC 4.4.1.13). Catalysed by cysteine-S-conjugate beta-lyase: metC.
* (2R)-3-Sulfolactate <=> 3-Sulfopyruvate. (2R)-3-Sulfolactate + NAD+ <=> 3-Sulfopyruvate + NADH + H+ (R07136, EC 1.1.1.37). Catalysed by malate dehydrogenase: mdh (NMD99_06325).

Name of this pathway: Cysteine and methionine metabolism - Wolbachia endosymbiont of Listronotus oregonensis
KEGG pathway welo00270
Class: Metabolism > Amino acid metabolism
